C_beijerinckii_791 (DriesClose/Validation-PaRMMoSaHN): glyoxylate cycle
Organism: an organism or community that the file does not name
8 reactions and 2 genes.

1. acetyl-CoA:oxaloacetate C-acetyltransferase (thioester-hydrolysing) (rxn00256_c0), EC 2.3.3.3, 2.3.3.16, 2.3.3.1, 4.1.3.7
   H2O + Acetyl-CoA + Oxaloacetate => H+ + CoA + Citrate  (cytosol)
   Genes: HFBJIN_00390

2. citrate hydroxymutase (rxn00973_c0), EC 4.2.1.3, 4.2.1.4
   Citrate <=> Isocitrate  (cytosol)
   Genes: HFBJIN_00395

3. isocitrate hydro-lyase (cis-aconitate-forming) (rxn01388_c0), EC 4.2.1.3, 4.2.1.4
   Isocitrate <=> H2O + cis-Aconitate  (cytosol)
   Genes: HFBJIN_00395

4. citrate hydro-lyase (cis-aconitate-forming) (rxn00974_c0), EC 4.2.1.3, 4.2.1.4
   Citrate <=> H2O + cis-Aconitate  (cytosol)
   Genes: HFBJIN_00395

5. isocitrate hydro-lyase (cis-aconitate-forming) (rxn15280_c0), EC 4.2.1.3, 4.2.1.4
   D-threo-Isocitric acid <=> H2O + cis-Aconitate  (cytosol)
   Genes: HFBJIN_00395

6. isocitrate hydro-lyase (cis-aconitate-forming) (rxn15281_c0), EC 4.2.1.3, 4.2.1.4
   D-erythro-Isocitric acid <=> H2O + cis-Aconitate  (cytosol)
   Genes: HFBJIN_00395

7. citrate hydroxymutase (rxn15171_c0), EC 4.2.1.3, 4.2.1.4
   Citrate <=> D-threo-Isocitric acid  (cytosol)
   Genes: HFBJIN_00395

8. citrate hydroxymutase (rxn15172_c0), EC 4.2.1.3, 4.2.1.4
   Citrate <=> D-erythro-Isocitric acid  (cytosol)
   Genes: HFBJIN_00395